KBase model GCF_000215085.1: D-Glutamine and D-glutamate metabolism
Organism: Desulforamulus ruminis DSM 2154
3 reactions and 3 genes.
The model file names no subsystems; reactions are grouped by the subsystem or pathway that their identifiers have in BiGG, VMH, KEGG or MetaCyc, so a group may be only a fragment of its pathway.

reaction | equation | compartment | EC | gene rule | PMID
UDP-N-acetylmuramate:L-alanine ligase (ADP-forming) | ATP + L-Alanine + UDP-MurNAc → ADP + Phosphate + H+ + UDP-N-acetylmuramoyl-L-alanine | cytosol | 6.3.2.8 | DESRU_RS16870 | -
UDP-N-acetylmuramoyl-L-alanine:D-glutamate ligase(ADP-forming) | ATP + D-Glutamate + UDP-N-acetylmuramoyl-L-alanine → ADP + Phosphate + H+ + UDP-N-acetylmuramoyl-L-alanyl-D-glutamate | cytosol | 6.3.2.9 | DESRU_RS16885 | -
glutamate racemase | L-Glutamate ⇌ D-Glutamate | cytosol | 5.1.1.3 | DESRU_RS14430 | -